Ascorbate and aldarate metabolism in Streptococcus pneumoniae serotype A19 (strain TCH8431)
Subsystem of Path2Models BMID000000140896, a genome-scale metabolic model of Streptococcus pneumoniae serotype A19 (strain TCH8431). It holds 7 reactions and 15 genes.
The model assigns no subsystems; reactions are grouped by the KEGG pathway of their KEGG reaction, so a group may be only a fragment of its pathway. Arrows are two-way because the pipeline did not curate directions.

- D-xylulose 5-phosphate(2-) <=> L-ribulose 5-phosphate(2-) in the intracellular. L-ribulose-5-phosphate 4-epimerase (EC 5.1.3.4), encoded by HMPREF0837_10029 or MetaCyc_GH2H_30_MONOMER.
- L-xylulose 5-phosphate(2-) <=> L-ribulose 5-phosphate(2-) in the intracellular. L-ribulose-5-phosphate 3-epimerase (EC 5.-.-.-, 5.1.3.1, 5.1.3.22), encoded by HMPREF0837_10030 or MetaCyc_GH2H_31_MONOMER.
- H2O + UDP-D-glucose(2-) + 2 NAD(+) <=> 3 H(+) + 2 NADH(2-) + UDP-alpha-D-glucuronate(3-) in the intracellular. UDP-glucose:NAD+ 6-oxidoreductase (EC 1.1.1.22), encoded by HMPREF0837_10450 or MetaCyc_GH2H_480_MONOMER.
- ascorbate + Protein N(pi)-phospho-L-histidine <=> Protein histidine + L-ascorbate-6-phosphate in the intracellular. R07671 (EC 2.7.1.69), encoded by HMPREF0837_10032 or HMPREF0837_10033 or HMPREF0837_10034 or HMPREF0837_10131 or HMPREF0837_10132.
- H2O + L-ascorbate-6-phosphate <=> H(+) + 3-dehydro-L-gulonate 6-phosphate in the intracellular. R07677 (EC 3.1.1.-), encoded by HMPREF0837_10026 or MetaCyc_GH2H_27_MONOMER.
- H(+) + 3-dehydro-L-gulonate 6-phosphate <=> L-xylulose 5-phosphate(2-) + CO(2) in the intracellular. 3-dehydro-L-gulonate-6-phosphate carboxy-lyase (EC 4.1.1.85), encoded by HMPREF0837_10031 or MetaCyc_GH2H_32_MONOMER.
- H2O + L-galactose 1-phosphate(2-) <=> L-galactopyranose + phosphate in the intracellular. R07674 (EC 3.1.3.-), no gene assigned.

Genes: HMPREF0837_10031, MetaCyc_GH2H_32_MONOMER, HMPREF0837_10029, MetaCyc_GH2H_30_MONOMER, HMPREF0837_10030, MetaCyc_GH2H_31_MONOMER, HMPREF0837_10450, MetaCyc_GH2H_480_MONOMER, HMPREF0837_10032, HMPREF0837_10033, HMPREF0837_10034, HMPREF0837_10131, HMPREF0837_10132, HMPREF0837_10026, MetaCyc_GH2H_27_MONOMER